One subsystem of Lactobacillus algidus DSM 15638 (Tjmoutinho/Lactobacillus), a genome-scale metabolic model of Dellaglioa algida: 11 reactions and 7 genes.
The model file names no subsystems; reactions are grouped by the subsystem or pathway that their identifiers have in BiGG, VMH, KEGG or MetaCyc, so a group may be only a fragment of its pathway.

reaction | equation | compartment | EC | gene rule | PMID
L-glutamate 5-semialdehyde dehydratase (spontaneous) | L-Glutamate5-semialdehyde → H2O + H+ + 1-Pyrroline-5-carboxylate | cytosol | - | - | -
L-Proline:NADP+ 5-oxidoreductase | NADP + L-Proline ⇌ NADPH + 2 H+ + 1-Pyrroline-5-carboxylate | cytosol | 1.5.1.2 | 1423719_._4_._peg_._1162 | -
L-Proline:NAD+ 5-oxidoreductase | NAD + L-Proline ⇌ NADH + 2 H+ + 1-Pyrroline-5-carboxylate | cytosol | 1.5.1.2 | 1423719_._4_._peg_._1162 | -
gamma-glutamyl-gamma aminobutyric acid dehydrogenase | H2O + NADP + gamma-glutamyl-gamma-butyraldehyde → NADPH + 2 H+ + gamma-Glutamyl-GABA | cytosol | 1.2.1.- | 1423719_._4_._peg_._856 | -
L-Arginine iminohydrolase | H2O + L-Arginine → NH3 + Citrulline | cytosol | 3.5.3.6 | 1423719_._4_._peg_._1073 or 1423719_._4_._peg_._1073 | -
4-Guanidinobutanoate amidinohydrolase | H2O + 4-Guanidinobutanoate ⇌ Urea + GABA | cytosol | 3.5.3.7 | 1423719_._4_._peg_._1024 | -
4-aminobutanal:NAD+ 1-oxidoreductase | H2O + NAD + 4-Aminobutanal → NADH + 2 H+ + GABA | cytosol | 1.2.1.-, 1.2.1.19, 1.2.1.3 | 1423719_._4_._peg_._856 | -
rxn05126 | H2O + NAD + gamma-glutamyl-gamma-butyraldehyde → NADH + 2 H+ + gamma-Glutamyl-GABA | cytosol | 1.2.1.- | 1423719_._4_._peg_._856 | -
N2-succinyl-L-arginine iminohydrolase (decarboxylating) | 2 H2O + 2 H+ + N2-Succinyl-L-arginine → CO2 + 2 NH3 + N2-Succinyl-L-ornithine | cytosol | 2.6.1.69, 3.5.3.23 | 1423719_._4_._peg_._1073 | -
Agmatine iminohydrolase | H2O + Agmatine → NH3 + N-Carbamoylputrescine | cytosol | 3.5.3.12 | 1423719_._4_._peg_._431 or 1423719_._4_._peg_._433 | -
Carbamoyl-phosphate:L-ornithine carbamoyltransferase | Ornithine + Carbamoylphosphate → Phosphate + H+ + Citrulline | cytosol | 2.1.3.3 | 1423719_._4_._peg_._1072 | -

Genes: 1423719_._4_._peg_._856, 1423719_._4_._peg_._1073, 1423719_._4_._peg_._1024, 1423719_._4_._peg_._1162, 1423719_._4_._peg_._431, 1423719_._4_._peg_._433, 1423719_._4_._peg_._1072

Subsystem: Arginine and proline metabolism